A KEGG organism pathway
Organism: Escherichia coli ABU 83972 (Prokaryotes > Bacteria > Enterobacteria > Escherichia)
Genes are placed on KEGG's reference pathway by orthology. The organism may not use every step.

Reactions
  L-Tyrosine => L-Tyrosyl-tRNA(Tyr). ATP + L-Tyrosine + tRNA(Tyr) <=> AMP + Diphosphate + L-Tyrosyl-tRNA(Tyr) (R02918, EC 6.1.1.1). Catalysed by tyrosyl-tRNA synthetase: tyrS (ECABU_c18900).
  L-Alanine => L-Alanyl-tRNA. ATP + L-Alanine + tRNA(Ala) <=> AMP + Diphosphate + L-Alanyl-tRNA (R03038, EC 6.1.1.7). Catalysed by alanyl-tRNA synthetase: alaS (ECABU_c29670).
  L-Arginine => L-Arginyl-tRNA(Arg). ATP + L-Arginine + tRNA(Arg) <=> AMP + Diphosphate + L-Arginyl-tRNA(Arg) (R03646, EC 6.1.1.19). Catalysed by arginyl-tRNA synthetase: argS (ECABU_c21380).
  L-Asparagine => L-Asparaginyl-tRNA(Asn). ATP + L-Asparagine + tRNA(Asn) <=> AMP + Diphosphate + L-Asparaginyl-tRNA(Asn) (R03648, EC 6.1.1.22). Catalysed by asparaginyl-tRNA synthetase: asnS (ECABU_c09690).
  L-Cysteine => L-Cysteinyl-tRNA(Cys). ATP + L-Cysteine + tRNA(Cys) <=> AMP + Diphosphate + L-Cysteinyl-tRNA(Cys) (R03650, EC 6.1.1.16). Catalysed by cysteinyl-tRNA synthetase: cysS (ECABU_c06070).
  L-Glutamine => Glutaminyl-tRNA. ATP + L-Glutamine + tRNA(Gln) <=> AMP + Diphosphate + Glutaminyl-tRNA (R03652, EC 6.1.1.18). Catalysed by glutaminyl-tRNA synthetase: glnS (ECABU_c07330).
  Glycine => Glycyl-tRNA(Gly). ATP + Glycine + tRNA(Gly) <=> AMP + Diphosphate + Glycyl-tRNA(Gly) (R03654, EC 6.1.1.14). Catalysed by glycyl-tRNA synthetase alpha chain: glyQ (ECABU_c40020); glycyl-tRNA synthetase beta chain: glyS (ECABU_c40010).
  L-Histidine => L-Histidyl-tRNA(His). ATP + L-Histidine + tRNA(His) <=> AMP + Diphosphate + L-Histidyl-tRNA(His) (R03655, EC 6.1.1.21). Catalysed by histidyl-tRNA synthetase: hisS (ECABU_c28190).
  L-Isoleucine => L-Isoleucyl-tRNA(Ile). ATP + L-Isoleucine + tRNA(Ile) <=> AMP + Diphosphate + L-Isoleucyl-tRNA(Ile) (R03656, EC 6.1.1.5). Catalysed by isoleucyl-tRNA synthetase: ileS (ECABU_c00260).
  L-Leucine => L-Leucyl-tRNA. ATP + L-Leucine + tRNA(Leu) <=> AMP + Diphosphate + L-Leucyl-tRNA (R03657, EC 6.1.1.4). Catalysed by leucyl-tRNA synthetase: leuS (ECABU_c06960).
  L-Lysine => L-Lysyl-tRNA. ATP + L-Lysine + tRNA(Lys) <=> AMP + Diphosphate + L-Lysyl-tRNA (R03658, EC 6.1.1.6). Catalysed by lysyl-tRNA synthetase, class II: lysS (ECABU_c31710), lysU (ECABU_c46830).
  L-Methionine => L-Methionyl-tRNA. ATP + L-Methionine + tRNA(Met) <=> AMP + Diphosphate + L-Methionyl-tRNA (R03659, EC 6.1.1.10). Catalysed by methionyl-tRNA synthetase: metG (ECABU_c24440).
  L-Methionyl-tRNA + 10-Formyltetrahydrofolate <=> Tetrahydrofolate + N-Formylmethionyl-tRNA (R03940, EC 2.1.2.9). Catalysed by methionyl-tRNA formyltransferase: fmt (ECABU_c37050).
  L-Phenylalanine => L-Phenylalanyl-tRNA(Phe). ATP + L-Phenylalanine + tRNA(Phe) <=> AMP + Diphosphate + L-Phenylalanyl-tRNA(Phe) (R03660, EC 6.1.1.20). Catalysed by phenylalanyl-tRNA synthetase alpha chain: pheS (ECABU_c19690); phenylalanyl-tRNA synthetase beta chain: pheT (ECABU_c19680).
  L-Proline => L-Prolyl-tRNA(Pro). ATP + L-Proline + tRNA(Pro) <=> AMP + Diphosphate + L-Prolyl-tRNA(Pro) (R03661, EC 6.1.1.15). Catalysed by prolyl-tRNA synthetase: proS (ECABU_c02100).
  L-Serine => L-Seryl-tRNA(Ser). ATP + L-Serine + tRNA(Ser) <=> AMP + Diphosphate + L-Seryl-tRNA(Ser) (R03662, EC 6.1.1.11). Catalysed by seryl-tRNA synthetase: serS (ECABU_c09340).
  L-Threonine => L-Threonyl-tRNA(Thr). ATP + L-Threonine + tRNA(Thr) <=> AMP + Diphosphate + L-Threonyl-tRNA(Thr) (R03663, EC 6.1.1.3). Catalysed by threonyl-tRNA synthetase: thrS (ECABU_c19740).
  L-Tryptophan => L-Tryptophanyl-tRNA(Trp). ATP + L-Tryptophan + tRNA(Trp) <=> AMP + Diphosphate + L-Tryptophanyl-tRNA(Trp) (R03664, EC 6.1.1.2). Catalysed by tryptophanyl-tRNA synthetase: trpS (ECABU_c38020).
  L-Valine => L-Valyl-tRNA(Val). ATP + L-Valine + tRNA(Val) <=> AMP + Diphosphate + L-Valyl-tRNA(Val) (R03665, EC 6.1.1.9). Catalysed by valyl-tRNA synthetase: valS (ECABU_c48230).
  L-Aspartate => L-Aspartyl-tRNA(Asp). tRNA(Asp) + L-Aspartate + ATP <=> L-Aspartyl-tRNA(Asp) + Diphosphate + AMP (R05577, EC 6.1.1.12). Catalysed by aspartyl-tRNA synthetase: aspS (ECABU_c21280).
  L-Glutamate => L-Glutamyl-tRNA(Glu). tRNA(Glu) + L-Glutamate + ATP <=> L-Glutamyl-tRNA(Glu) + Diphosphate + AMP (R05578, EC 6.1.1.17). Catalysed by glutamyl-tRNA synthetase: gltX (ECABU_c27200).
  L-Serine => L-Seryl-tRNA(Sec). ATP + L-Serine + tRNA(Sec) <=> AMP + Diphosphate + L-Seryl-tRNA(Sec) (R08218, EC 6.1.1.11). Catalysed by seryl-tRNA synthetase: serS.
  L-Seryl-tRNA(Sec) => L-Selenocysteinyl-tRNA(Sec). L-Seryl-tRNA(Sec) + Selenophosphoric acid <=> L-Selenocysteinyl-tRNA(Sec) + Orthophosphate (R08219, EC 2.9.1.1). Catalysed by L-seryl-tRNA(Ser) seleniumtransferase: selA (ECABU_c40320).

Other genes on the map
  trnA2 (ECABU_c27160): tRNA-Ala [K14218]
  trnA3 (ECABU_c27170): tRNA-Ala [K14218]
  trnA1 (ECABU_c02177): tRNA-Ala [K14218]
  trnA5 (ECABU_c43550): tRNA-Ala [K14218]
  trnA4 (ECABU_c36940): tRNA-Ala [K14218]
  trnR5 (ECABU_c26790): tRNA-Arg [K14219]
  trnR6 (ECABU_c29620): tRNA-Arg [K14219]
  trnR8 (ECABU_c29640): tRNA-Arg [K14219]
  trnR7 (ECABU_c29630): tRNA-Arg [K14219]
  trnR9 (ECABU_c29645): tRNA-Arg [K14219]
  trnR10 (ECABU_c42760): tRNA-Arg [K14219]
  trnR1 (ECABU_c06105): tRNA-Arg [K14219]
  trnR3 (ECABU_c11647): tRNA-Arg [K14219]
  trnR2 (ECABU_c11645): tRNA-Arg [K14219]
  trnR4 (ECABU_c12165): tRNA-Arg [K14219]
  trnN1 (ECABU_c22340): tRNA-Asn [K14220]
  trnN4 (ECABU_c22610): tRNA-Asn [K14220]
  trnN3 (ECABU_c22580): tRNA-Asn [K14220]
  trnN2 (ECABU_c22550): tRNA-Asn [K14220]
  trnD1 (ECABU_c02195): tRNA-Asp [K14221]
  trnD2 (ECABU_c02285): tRNA-Asp [K14221]
  trnD3 (ECABU_c42450): tRNA-Asp [K14221]
  trnC (ECABU_c21690): tRNA-Cys [K14222]
  trnQ1 (ECABU_c07120): tRNA-Gln [K14223]
  trnQ2 (ECABU_c07130): tRNA-Gln [K14223]
  trnQ3 (ECABU_c07150): tRNA-Gln [K14223]
  trnQ4 (ECABU_c07160): tRNA-Gln [K14223]
  trnE1 (ECABU_c28920): tRNA-Glu [K14224]
  trnE3 (ECABU_c44840): tRNA-Glu [K14224]
  trnE2 (ECABU_c42420): tRNA-Glu [K14224]
  trnE4 (ECABU_c45240): tRNA-Glu [K14224]
  trnG2 (ECABU_c31450): tRNA-Gly [K14225]
  trnG3 (ECABU_c44920): tRNA-Gly [K14225]
  trnG1 (ECABU_c21700): tRNA-Gly [K14225]
  trnG6 (ECABU_c47230): tRNA-Gly [K14225]
  trnG5 (ECABU_c47220): tRNA-Gly [K14225]
  trnG4 (ECABU_c47210): tRNA-Gly [K14225]
  trnH (ECABU_c42770): tRNA-His [K14226]
  trnI1 (ECABU_c02173): tRNA-Ile [K14227]
  trnI3 (ECABU_c43540): tRNA-Ile [K14227]
  trnI2 (ECABU_c36950): tRNA-Ile [K14227]
  trnL1 (ECABU_c07170): tRNA-Leu [K14228]
  trnL3 (ECABU_c35860): tRNA-Leu [K14228]
  trnL5 (ECABU_c48350): tRNA-Leu [K14228]
  trnL2 (ECABU_c21680): tRNA-Leu [K14228]
  trnL4 (ECABU_c42780): tRNA-Leu [K14228]
  trnL6 (ECABU_c50020): tRNA-Leu [K14228]
  trnL8 (ECABU_c50040): tRNA-Leu [K14228]
  trnL7 (ECABU_c50030): tRNA-Leu [K14228]
  trnK1 (ECABU_c07881): tRNA-Lys [K14229]
  trnK4 (ECABU_c07887): tRNA-Lys [K14229]
  trnK3 (ECABU_c07885): tRNA-Lys [K14229]
  trnK2 (ECABU_c07883): tRNA-Lys [K14229]
  trnK5 (ECABU_c27230): tRNA-Lys [K14229]
  trnM4 (ECABU_c30850): tRNA-Met [K14230]
  trnM8 (ECABU_c35830): tRNA-Met [K14230]
  trnM6 (ECABU_c30870): tRNA-Met [K14230]
  trnM5 (ECABU_c30860): tRNA-Met [K14230]
  trnM7 (ECABU_c34890): tRNA-Met [K14230]
  trnM3 (ECABU_c11643): tRNA-Met [K14230]
  trnM1 (ECABU_c07140): tRNA-Met [K14230]
  trnM2 (ECABU_c07180): tRNA-Met [K14230]
  trnF1 (ECABU_c32550): tRNA-Phe [K14231]
  trnF2 (ECABU_c46880): tRNA-Phe [K14231]
  trnP1 (ECABU_c25220): tRNA-Pro [K14232]
  trnP2 (ECABU_c39870): tRNA-Pro [K14232]
  trnP3 (ECABU_c42790): tRNA-Pro [K14232]
  trnS2 (ECABU_c10030): tRNA-Ser [K14233]
  trnS5 (ECABU_c29650): tRNA-Ser [K14233]
  trnS1 (ECABU_c09240): tRNA-Ser [K14233]
  trnS3 (ECABU_c12470): tRNA-Ser [K14233]
  trnS4 (ECABU_c22320): tRNA-Ser [K14233]
  trnT2 (ECABU_c36910): tRNA-Thr [K14234]
  trnT4 (ECABU_c44930): tRNA-Thr [K14234]
  trnT3 (ECABU_c44900): tRNA-Thr [K14234]
  trnT1 (ECABU_c03445): tRNA-Thr [K14234]
  trnW (ECABU_c42460): tRNA-Trp [K14235]
  trnY3 (ECABU_c44910): tRNA-Tyr [K14236]
  trnY1 (ECABU_c15110): tRNA-Tyr [K14236]
  trnY2 (ECABU_c15120): tRNA-Tyr [K14236]
  trnV1 (ECABU_c07882): tRNA-Val [K14237]
  trnV7 (ECABU_c27220): tRNA-Val [K14237]
  trnV3 (ECABU_c07886): tRNA-Val [K14237]
  trnV2 (ECABU_c07884): tRNA-Val [K14237]
  trnV6 (ECABU_c27210): tRNA-Val [K14237]
  trnV4 (ECABU_c19190): tRNA-Val [K14237]
  trnV5 (ECABU_c19200): tRNA-Val [K14237]
  trnU (ECABU_c41250): tRNA-Sec [K14238]

This pathway is Aminoacyl-tRNA biosynthesis - Escherichia coli ABU 83972.
KEGG pathway eab00970
Class: Genetic Information Processing > Translation
